Pathway: Pyruvate metabolism - Desulfitobacterium hafniense Y51
KEGG pathway dsy00620
Organism: Desulfitobacterium hafniense Y51 (Prokaryotes > Bacteria > Clostridia > Desulfitobacterium)
Projected from a reference pathway through KEGG orthologs, so not all of it need apply to this organism.
Class: Metabolism > Carbohydrate metabolism

Pyruvate oxidation, pyruvate => acetyl-CoA (module M00307, complete in this genome)
Step 1: Pyruvate + Thiamin diphosphate => 2-(alpha-Hydroxyethyl)thiamine diphosphate. Reaction R00014. No gene is listed for this step.
Step 2: 2-(alpha-Hydroxyethyl)thiamine diphosphate + Enzyme N6-(lipoyl)lysine => [Dihydrolipoyllysine-residue acetyltransferase] S-acetyldihydrolipoyllysine + Thiamin diphosphate. Reaction R03270. No gene is listed for this step.
Step 3: [Dihydrolipoyllysine-residue acetyltransferase] S-acetyldihydrolipoyllysine <=> Acetyl-CoA + Enzyme N6-(dihydrolipoyl)lysine. Reaction R02569. No gene is listed for this step.
  Alternative to steps 1-3: Pyruvate => Acetyl-CoA. Pyruvate + CoA + NAD+ <=> Acetyl-CoA + CO2 + NADH + H+ (R00209, EC 1.2.1.104). Catalysed by dihydrolipoyl dehydrogenase: DSY2918, DSY4139, DSY4281. Alternatively: 2 Reduced ferredoxin + Acetyl-CoA + CO2 + 2 H+ <=> 2 Oxidized ferredoxin + Pyruvate + CoA (R01196, EC 1.2.7.1). Catalysed by pyruvate-ferredoxin/flavodoxin oxidoreductase: porA (DSY0115), porA (DSY4888). Alternatively: Pyruvate + CoA + Oxidized flavodoxin <=> Acetyl-CoA + CO2 + Reduced flavodoxin (R10866, EC 1.2.8.1). Catalysed by pyruvate-ferredoxin/flavodoxin oxidoreductase: porA.
Step 4: Enzyme N6-(dihydrolipoyl)lysine <=> Enzyme N6-(lipoyl)lysine. Enzyme N6-(dihydrolipoyl)lysine + NAD+ <=> Enzyme N6-(lipoyl)lysine + NADH + H+ (R07618, EC 1.8.1.4). Catalysed by dihydrolipoyl dehydrogenase: DSY2918, DSY4139, DSY4281.

Phosphate acetyltransferase-acetate kinase pathway, acetyl-CoA => acetate (module M00579, complete in this genome)
Step 1: Acetyl-CoA <=> Acetyl phosphate. Acetyl-CoA + Orthophosphate <=> CoA + Acetyl phosphate (R00230, EC 2.3.1.8). Catalysed by putative phosphotransacetylase: DSY0405, DSY2876.
Step 2: Acetyl phosphate <=> Acetate. ATP + Acetate <=> ADP + Acetyl phosphate (R00315, EC 2.7.2.1). Catalysed by acetate kinase: DSY2668.

Further reactions
  Pyruvate <=> Phosphoenolpyruvate. ATP + Pyruvate + Orthophosphate <=> AMP + Phosphoenolpyruvate + Diphosphate (R00206, EC 2.7.9.1). Catalysed by pyruvate, orthophosphate dikinase: pps (DSY3080).
  Oxaloacetate <=> (S)-Malate. (S)-Malate + NAD+ <=> Oxaloacetate + NADH + H+ (R00342, EC 1.1.1.37). Catalysed by malate dehydrogenase: DSY3584.
  Pyruvate <=> Phosphoenolpyruvate. ATP + Pyruvate + H2O <=> AMP + Phosphoenolpyruvate + Orthophosphate (R00199, EC 2.7.9.2). Catalysed by pyruvate, water dikinase: DSY3071.
  Phosphoenolpyruvate => Pyruvate. ATP + Pyruvate <=> ADP + Phosphoenolpyruvate (R00200, EC 2.7.1.40). Catalysed by pyruvate kinase: pyk (DSY1608).
  Acetate <=> Acetyl adenylate. ATP + Acetate <=> Diphosphate + Acetyl adenylate (R00316, EC 6.2.1.1). Catalysed by acetyl-CoA synthetase: DSY0515.
  Acetyl adenylate <=> Acetyl-CoA. Acetyl adenylate + CoA <=> AMP + Acetyl-CoA (R00236, EC 6.2.1.1). Catalysed by acetyl-CoA synthetase: DSY0515.
  Acetyl-CoA => Acetoacetyl-CoA. 2 Acetyl-CoA <=> CoA + Acetoacetyl-CoA (R00238, EC 2.3.1.9). Catalysed by acetyl-CoA C-acetyltransferase: DSY0632, DSY0639, DSY1567, DSY1710, DSY2402, DSY3302.
  Acetyl-CoA => (R)-2-Hydroxybutane-1,2,4-tricarboxylate. Acetyl-CoA + H2O + 2-Oxoglutarate <=> (R)-2-Hydroxybutane-1,2,4-tricarboxylate + CoA (R00271, EC 2.3.3.14). Catalysed by homocitrate synthase NifV: DSY3883, DSY4262.
  (S)-Malate <=> Pyruvate. (S)-Malate + NAD+ <=> Pyruvate + CO2 + NADH + H+ (R00214, EC 1.1.1.38). Catalysed by malate dehydrogenase (oxaloacetate-decarboxylating): DSY1923.
  Acetyl-CoA => Malonyl-CoA. ATP + Acetyl-CoA + HCO3- <=> ADP + Orthophosphate + Malonyl-CoA (R00742, EC 6.4.1.2). Catalysed by acetyl-CoA carboxylase, biotin carboxylase subunit: DSY2366; acetyl-CoA carboxylase carboxyl transferase subunit alpha: DSY1316; acetyl-CoA carboxylase carboxyl transferase subunit beta: DSY1315.
  Acetyl-CoA => alpha-Isopropylmalate. alpha-Isopropylmalate + CoA <=> Acetyl-CoA + 3-Methyl-2-oxobutanoic acid + H2O (R01213, EC 2.3.3.13). Catalysed by 2-isopropylmalate synthase: DSY4310.
  (R)-Lactate => Pyruvate. (R)-Lactate + Acceptor <=> Pyruvate + Reduced acceptor (R00297, EC 1.1.99.6). Catalysed by D-lactate dehydrogenase: DSY2064.
  Oxaloacetate <=> Phosphoenolpyruvate. ATP + Oxaloacetate <=> ADP + Phosphoenolpyruvate + CO2 (R00341, EC 4.1.1.49). Catalysed by phosphoenolpyruvate carboxykinase (ATP): pck (DSY4203).
  Phosphoenolpyruvate => Pyruvate. Nucleoside triphosphate + Pyruvate <=> NDP + Phosphoenolpyruvate (R02320, EC 2.7.1.40). Catalysed by pyruvate kinase: pyk.
  Oxaloacetate => Pyruvate. Oxaloacetate + 2 Sodium cation <=> Pyruvate + CO2 + 2 Sodium cation (R12212, EC 7.2.4.2). Catalysed by oxaloacetate decarboxylase (Na+ extruding) subunit alpha: DSY2367.
  (S)-Malate <=> Fumarate. (S)-Malate <=> Fumarate + H2O (R01082, EC 4.2.1.2). Catalysed by fumarate hydratase subunit alpha: DSY3230; fumarate hydratase subunit beta: DSY3229.
  (S)-Lactate <=> (R)-Lactate (R01450, EC 5.1.2.1). Catalysed by lactate racemase: DSY3250, DSY3881.
  Acetaldehyde <=> Acetyl-CoA. Acetaldehyde + CoA + NAD+ <=> Acetyl-CoA + NADH + H+ (R00228, EC 1.2.1.10). Catalysed by acetaldehyde dehydrogenase (acetylating): DSY0406, DSY4993, DSY5007.
  Acetaldehyde <=> Acetate. Acetaldehyde + NAD+ + H2O <=> Acetate + NADH + H+ (R00710, EC 1.2.1.3). Catalysed by aldehyde dehydrogenase (NAD+): DSY1102.
  Ethanol <=> Acetaldehyde. Ethanol + NAD+ <=> Acetaldehyde + NADH + H+ (R00754, EC 1.1.1.1). Catalysed by alcohol dehydrogenase: DSY2755; S-(hydroxymethyl)glutathione dehydrogenase / alcohol dehydrogenase: DSY3044; alcohol dehydrogenase: DSY0565.
  (R)-S-Lactoylglutathione => (R)-Lactate. (R)-S-Lactoylglutathione + H2O <=> Glutathione + (R)-Lactate (R01736, EC 3.1.2.6). Catalysed by hydroxyacylglutathione hydrolase: DSY2449.
  (R)-S-Lactoylglutathione <=> Methylglyoxal. (R)-S-Lactoylglutathione <=> Glutathione + Methylglyoxal (R02530, EC 4.4.1.5). Catalysed by lactoylglutathione lyase: DSY4986.

Other genes on the map
  DSY3442: hypothetical protein [K00090; EC 1.1.1.79, 1.1.1.81, 1.1.1.215]

Modules complete in this genome
  Phosphate acetyltransferase-acetate kinase pathway, acetyl-CoA => acetate (M00579)
  Pyruvate oxidation, pyruvate => acetyl-CoA (M00307)
